One subsystem of ecModel (SysBioChalmers/EnzymeConstrained_humanModels), a genome-scale metabolic model of Homo sapiens: 342 reactions and 22 genes (part 1 of 2).

reaction | equation | compartment | EC | gene rule | PMID
(arm) | CMP-N-acetylneuraminate + l2fn2m2masn → pmet_HMR_7335 | Golgi apparatus | - | ST3GAL4 or ST3GAL3 | -
(No1) | 0.00047081 prot_Q11206 [extracellular] + pmet_HMR_7335 [Golgi apparatus] → CMP [Golgi apparatus] + H+ [Golgi apparatus] + keratan sulfate I biosynthesis, precursor 1 [Golgi apparatus] | several | - | ST3GAL4 | -
(arm) | keratan sulfate I biosynthesis, precursor 1 + UDP-N-acetylglucosamine → pmet_HMR_7336 | Golgi apparatus | - | B3GNT7 or B3GNT2 or B4GAT1 or QTGAL or B3GNT4 or B3GNT8 or B3GNT3 | -
(No1) | 0.00029869 prot_Q8NFL0 [extracellular] + pmet_HMR_7336 [Golgi apparatus] → H+ [Golgi apparatus] + keratan sulfate I biosynthesis, precursor 2 [Golgi apparatus] + UDP [Golgi apparatus] | several | - | B3GNT7 | -
(arm) | keratan sulfate I biosynthesis, precursor 2 + UDP-galactose → pmet_HMR_7337 | Golgi apparatus | - | B4GALT1 or B4GALT2 or B4GALT5 or B4GALT3 | -
(No1) | 5.4616e-08 prot_P15291 [extracellular] + pmet_HMR_7337 [Golgi apparatus] → H+ [Golgi apparatus] + keratan sulfate I biosynthesis, precursor 3 [Golgi apparatus] + UDP [Golgi apparatus] | several | - | B4GALT1 | -
(arm) | keratan sulfate I biosynthesis, precursor 3 + UDP-N-acetylglucosamine → pmet_HMR_7338 | Golgi apparatus | - | B3GNT7 or B3GNT2 or B4GAT1 or QTGAL or B3GNT4 or B3GNT8 or B3GNT3 | -
(No1) | 0.00029869 prot_Q8NFL0 [extracellular] + pmet_HMR_7338 [Golgi apparatus] → H+ [Golgi apparatus] + keratan sulfate I biosynthesis, precursor 4 [Golgi apparatus] + UDP [Golgi apparatus] | several | - | B3GNT7 | -
(arm) | keratan sulfate I biosynthesis, precursor 4 + PAPS → pmet_HMR_7339 | Golgi apparatus | - | CHST5 or CHST4 or CHST2 or CHST6 | -
(No1) | 0.00053419 prot_Q9GZS9 [extracellular] + pmet_HMR_7339 [Golgi apparatus] → keratan sulfate I biosynthesis, precursor 5 [Golgi apparatus] + PAP [Golgi apparatus] | several | - | CHST5 | -
(arm) | keratan sulfate I biosynthesis, precursor 5 + UDP-galactose → pmet_HMR_7340 | Golgi apparatus | - | B4GALT1 or B4GALT2 or B4GALT5 or B4GALT3 | -
(No1) | 5.4616e-08 prot_P15291 [extracellular] + pmet_HMR_7340 [Golgi apparatus] → H+ [Golgi apparatus] + keratan sulfate I biosynthesis, precursor 6 [Golgi apparatus] + UDP [Golgi apparatus] | several | - | B4GALT1 | -
(arm) | keratan sulfate I biosynthesis, precursor 6 + UDP-N-acetylglucosamine → pmet_HMR_7341 | Golgi apparatus | - | B3GNT7 or B3GNT2 or B4GAT1 or QTGAL or B3GNT4 or B3GNT8 or B3GNT3 | -
(No1) | 0.00029869 prot_Q8NFL0 [extracellular] + pmet_HMR_7341 [Golgi apparatus] → H+ [Golgi apparatus] + keratan sulfate I biosynthesis, precursor 7 [Golgi apparatus] + UDP [Golgi apparatus] | several | - | B3GNT7 | -
(arm) | keratan sulfate I biosynthesis, precursor 7 + PAPS → pmet_HMR_7342 | Golgi apparatus | - | CHST5 or CHST4 or CHST2 or CHST6 | -
(No1) | 0.00053419 prot_Q9GZS9 [extracellular] + pmet_HMR_7342 [Golgi apparatus] → keratan sulfate I biosynthesis, precursor 8 [Golgi apparatus] + PAP [Golgi apparatus] | several | - | CHST5 | -
(arm) | keratan sulfate I biosynthesis, precursor 8 + UDP-galactose → pmet_HMR_7343 | Golgi apparatus | - | B4GALT1 or B4GALT2 or B4GALT5 or B4GALT3 | -
(No1) | 5.4616e-08 prot_P15291 [extracellular] + pmet_HMR_7343 [Golgi apparatus] → H+ [Golgi apparatus] + keratan sulfate I biosynthesis, precursor 9 [Golgi apparatus] + UDP [Golgi apparatus] | several | - | B4GALT1 | -
(arm) | keratan sulfate I biosynthesis, precursor 9 + UDP-N-acetylglucosamine → pmet_HMR_7344 | Golgi apparatus | - | B3GNT7 or B3GNT2 or B4GAT1 or QTGAL or B3GNT4 or B3GNT8 or B3GNT3 | -
(No1) | 0.00029869 prot_Q8NFL0 [extracellular] + pmet_HMR_7344 [Golgi apparatus] → H+ [Golgi apparatus] + keratan sulfate I biosynthesis, precursor 10 [Golgi apparatus] + UDP [Golgi apparatus] | several | - | B3GNT7 | -
(arm) | keratan sulfate I biosynthesis, precursor 10 + PAPS → pmet_HMR_7345 | Golgi apparatus | - | CHST5 or CHST4 or CHST2 or CHST6 | -
(No1) | 0.00053419 prot_Q9GZS9 [extracellular] + pmet_HMR_7345 [Golgi apparatus] → keratan sulfate I biosynthesis, precursor 11 [Golgi apparatus] + PAP [Golgi apparatus] | several | - | CHST5 | -
(arm) | keratan sulfate I biosynthesis, precursor 11 + UDP-galactose → pmet_HMR_7346 | Golgi apparatus | - | B4GALT1 or B4GALT2 or B4GALT5 or B4GALT3 | -
(No1) | 5.4616e-08 prot_P15291 [extracellular] + pmet_HMR_7346 [Golgi apparatus] → H+ [Golgi apparatus] + keratan sulfate I biosynthesis, precursor 12 [Golgi apparatus] + UDP [Golgi apparatus] | several | - | B4GALT1 | -
(arm) | keratan sulfate I biosynthesis, precursor 12 + UDP-N-acetylglucosamine → pmet_HMR_7347 | Golgi apparatus | - | B3GNT7 or B3GNT2 or B4GAT1 or QTGAL or B3GNT4 or B3GNT8 or B3GNT3 | -
(No1) | 0.00029869 prot_Q8NFL0 [extracellular] + pmet_HMR_7347 [Golgi apparatus] → H+ [Golgi apparatus] + keratan sulfate I biosynthesis, precursor 13 [Golgi apparatus] + UDP [Golgi apparatus] | several | - | B3GNT7 | -
(arm) | keratan sulfate I biosynthesis, precursor 13 + PAPS → pmet_HMR_7348 | Golgi apparatus | - | CHST5 or CHST4 or CHST2 or CHST6 | -
(No1) | 0.00053419 prot_Q9GZS9 [extracellular] + pmet_HMR_7348 [Golgi apparatus] → keratan sulfate I biosynthesis, precursor 14 [Golgi apparatus] + PAP [Golgi apparatus] | several | - | CHST5 | -
(arm) | keratan sulfate I biosynthesis, precursor 14 + UDP-galactose → pmet_HMR_7349 | Golgi apparatus | - | B4GALT1 or B4GALT2 or B4GALT5 or B4GALT3 | -
(No1) | 5.4616e-08 prot_P15291 [extracellular] + pmet_HMR_7349 [Golgi apparatus] → H+ [Golgi apparatus] + keratan sulfate I biosynthesis, precursor 15 [Golgi apparatus] + UDP [Golgi apparatus] | several | - | B4GALT1 | -
(arm) | keratan sulfate I biosynthesis, precursor 15 + UDP-N-acetylglucosamine → pmet_HMR_7350 | Golgi apparatus | - | B3GNT7 or B3GNT2 or B4GAT1 or QTGAL or B3GNT4 or B3GNT8 or B3GNT3 | -
(No1) | 0.00029869 prot_Q8NFL0 [extracellular] + pmet_HMR_7350 [Golgi apparatus] → H+ [Golgi apparatus] + keratan sulfate I biosynthesis, precursor 16 [Golgi apparatus] + UDP [Golgi apparatus] | several | - | B3GNT7 | -
(arm) | keratan sulfate I biosynthesis, precursor 16 + PAPS → pmet_HMR_7351 | Golgi apparatus | - | CHST5 or CHST4 or CHST2 or CHST6 | -
(No1) | 0.00053419 prot_Q9GZS9 [extracellular] + pmet_HMR_7351 [Golgi apparatus] → keratan sulfate I biosynthesis, precursor 17 [Golgi apparatus] + PAP [Golgi apparatus] | several | - | CHST5 | -
(arm) | keratan sulfate I biosynthesis, precursor 17 + UDP-galactose → pmet_HMR_7352 | Golgi apparatus | - | B4GALT1 or B4GALT2 or B4GALT5 or B4GALT3 | -
(No1) | 5.4616e-08 prot_P15291 [extracellular] + pmet_HMR_7352 [Golgi apparatus] → H+ [Golgi apparatus] + keratan sulfate I biosynthesis, precursor 18 [Golgi apparatus] + UDP [Golgi apparatus] | several | - | B4GALT1 | -
(arm) | keratan sulfate I biosynthesis, precursor 18 + UDP-N-acetylglucosamine → pmet_HMR_7353 | Golgi apparatus | - | B3GNT7 or B3GNT2 or B4GAT1 or QTGAL or B3GNT4 or B3GNT8 or B3GNT3 | -
(No1) | 0.00029869 prot_Q8NFL0 [extracellular] + pmet_HMR_7353 [Golgi apparatus] → H+ [Golgi apparatus] + keratan sulfate I biosynthesis, precursor 19 [Golgi apparatus] + UDP [Golgi apparatus] | several | - | B3GNT7 | -
(arm) | keratan sulfate I biosynthesis, precursor 19 + PAPS → pmet_HMR_7354 | Golgi apparatus | - | CHST5 or CHST4 or CHST2 or CHST6 | -
(No1) | 0.00053419 prot_Q9GZS9 [extracellular] + pmet_HMR_7354 [Golgi apparatus] → keratan sulfate I biosynthesis, precursor 20 [Golgi apparatus] + PAP [Golgi apparatus] | several | - | CHST5 | -
(arm) | keratan sulfate I biosynthesis, precursor 20 + UDP-galactose → pmet_HMR_7355 | Golgi apparatus | - | B4GALT1 or B4GALT2 or B4GALT5 or B4GALT3 | -
(No1) | 5.4616e-08 prot_P15291 [extracellular] + pmet_HMR_7355 [Golgi apparatus] → H+ [Golgi apparatus] + keratan sulfate I biosynthesis, precursor 21 [Golgi apparatus] + UDP [Golgi apparatus] | several | - | B4GALT1 | -
(arm) | keratan sulfate I biosynthesis, precursor 21 + UDP-N-acetylglucosamine → pmet_HMR_7356 | Golgi apparatus | - | B3GNT7 or B3GNT2 or B4GAT1 or QTGAL or B3GNT4 or B3GNT8 or B3GNT3 | -
(No1) | 0.00029869 prot_Q8NFL0 [extracellular] + pmet_HMR_7356 [Golgi apparatus] → H+ [Golgi apparatus] + keratan sulfate I biosynthesis, precursor 22 [Golgi apparatus] + UDP [Golgi apparatus] | several | - | B3GNT7 | -
(arm) | keratan sulfate I biosynthesis, precursor 22 + PAPS → pmet_HMR_7357 | Golgi apparatus | - | CHST5 or CHST4 or CHST2 or CHST6 | -
(No1) | 0.00053419 prot_Q9GZS9 [extracellular] + pmet_HMR_7357 [Golgi apparatus] → keratan sulfate I biosynthesis, precursor 23 [Golgi apparatus] + PAP [Golgi apparatus] | several | - | CHST5 | -
(arm) | keratan sulfate I biosynthesis, precursor 23 + UDP-galactose → pmet_HMR_7358 | Golgi apparatus | - | B4GALT1 or B4GALT2 or B4GALT5 or B4GALT3 | -
(No1) | 5.4616e-08 prot_P15291 [extracellular] + pmet_HMR_7358 [Golgi apparatus] → H+ [Golgi apparatus] + keratan sulfate I biosynthesis, precursor 24 [Golgi apparatus] + UDP [Golgi apparatus] | several | - | B4GALT1 | -
(arm) | keratan sulfate I biosynthesis, precursor 24 + UDP-N-acetylglucosamine → pmet_HMR_7359 | Golgi apparatus | - | B3GNT7 or B3GNT2 or B4GAT1 or QTGAL or B3GNT4 or B3GNT8 or B3GNT3 | -
(No1) | 0.00029869 prot_Q8NFL0 [extracellular] + pmet_HMR_7359 [Golgi apparatus] → H+ [Golgi apparatus] + keratan sulfate I biosynthesis, precursor 25 [Golgi apparatus] + UDP [Golgi apparatus] | several | - | B3GNT7 | -
(arm) | keratan sulfate I biosynthesis, precursor 25 + PAPS → pmet_HMR_7360 | Golgi apparatus | - | CHST5 or CHST4 or CHST2 or CHST6 | -
(No1) | 0.00053419 prot_Q9GZS9 [extracellular] + pmet_HMR_7360 [Golgi apparatus] → keratan sulfate I biosynthesis, precursor 26 [Golgi apparatus] + PAP [Golgi apparatus] | several | - | CHST5 | -
(arm) | keratan sulfate I biosynthesis, precursor 26 + UDP-galactose → pmet_HMR_7361 | Golgi apparatus | - | B4GALT1 or B4GALT2 or B4GALT5 or B4GALT3 | -
(No1) | 5.4616e-08 prot_P15291 [extracellular] + pmet_HMR_7361 [Golgi apparatus] → H+ [Golgi apparatus] + keratan sulfate I biosynthesis, precursor 27 [Golgi apparatus] + UDP [Golgi apparatus] | several | - | B4GALT1 | -
(arm) | keratan sulfate I biosynthesis, precursor 27 + UDP-N-acetylglucosamine → pmet_HMR_7362 | Golgi apparatus | - | B3GNT7 or B3GNT2 or B4GAT1 or QTGAL or B3GNT4 or B3GNT8 or B3GNT3 | -
(No1) | 0.00029869 prot_Q8NFL0 [extracellular] + pmet_HMR_7362 [Golgi apparatus] → H+ [Golgi apparatus] + keratan sulfate I biosynthesis, precursor 28 [Golgi apparatus] + UDP [Golgi apparatus] | several | - | B3GNT7 | -
(arm) | keratan sulfate I biosynthesis, precursor 28 + PAPS → pmet_HMR_7363 | Golgi apparatus | - | CHST5 or CHST4 or CHST2 or CHST6 | -
(No1) | 0.00053419 prot_Q9GZS9 [extracellular] + pmet_HMR_7363 [Golgi apparatus] → keratan sulfate I biosynthesis, precursor 29 [Golgi apparatus] + PAP [Golgi apparatus] | several | - | CHST5 | -
(arm) | keratan sulfate I biosynthesis, precursor 29 + UDP-galactose → pmet_HMR_7364 | Golgi apparatus | - | B4GALT1 or B4GALT2 or B4GALT5 or B4GALT3 | -
(No1) | 5.4616e-08 prot_P15291 [extracellular] + pmet_HMR_7364 [Golgi apparatus] → H+ [Golgi apparatus] + keratan sulfate I biosynthesis, precursor 30 [Golgi apparatus] + UDP [Golgi apparatus] | several | - | B4GALT1 | -
(arm) | keratan sulfate I biosynthesis, precursor 30 + UDP-N-acetylglucosamine → pmet_HMR_7365 | Golgi apparatus | - | B3GNT7 or B3GNT2 or B4GAT1 or QTGAL or B3GNT4 or B3GNT8 or B3GNT3 | -
(No1) | 0.00029869 prot_Q8NFL0 [extracellular] + pmet_HMR_7365 [Golgi apparatus] → H+ [Golgi apparatus] + keratan sulfate I biosynthesis, precursor 31 [Golgi apparatus] + UDP [Golgi apparatus] | several | - | B3GNT7 | -
(arm) | keratan sulfate I biosynthesis, precursor 31 + PAPS → pmet_HMR_7366 | Golgi apparatus | - | CHST5 or CHST4 or CHST2 or CHST6 | -
(No1) | 0.00053419 prot_Q9GZS9 [extracellular] + pmet_HMR_7366 [Golgi apparatus] → keratan sulfate I biosynthesis, precursor 32 [Golgi apparatus] + PAP [Golgi apparatus] | several | - | CHST5 | -
(arm) | keratan sulfate I biosynthesis, precursor 32 + UDP-galactose → pmet_HMR_7367 | Golgi apparatus | - | B4GALT1 or B4GALT2 or B4GALT5 or B4GALT3 | -
(No1) | 5.4616e-08 prot_P15291 [extracellular] + pmet_HMR_7367 [Golgi apparatus] → H+ [Golgi apparatus] + keratan sulfate I biosynthesis, precursor 33 [Golgi apparatus] + UDP [Golgi apparatus] | several | - | B4GALT1 | -
(arm) | keratan sulfate I biosynthesis, precursor 33 + UDP-N-acetylglucosamine → pmet_HMR_7368 | Golgi apparatus | - | B3GNT7 or B3GNT2 or B4GAT1 or QTGAL or B3GNT4 or B3GNT8 or B3GNT3 | -
(No1) | 0.00029869 prot_Q8NFL0 [extracellular] + pmet_HMR_7368 [Golgi apparatus] → H+ [Golgi apparatus] + keratan sulfate I biosynthesis, precursor 34 [Golgi apparatus] + UDP [Golgi apparatus] | several | - | B3GNT7 | -
(arm) | keratan sulfate I biosynthesis, precursor 34 + PAPS → pmet_HMR_7369 | Golgi apparatus | - | CHST5 or CHST4 or CHST2 or CHST6 | -
(No1) | 0.00053419 prot_Q9GZS9 [extracellular] + pmet_HMR_7369 [Golgi apparatus] → keratan sulfate I biosynthesis, precursor 35 [Golgi apparatus] + PAP [Golgi apparatus] | several | - | CHST5 | -
(arm) | keratan sulfate I biosynthesis, precursor 35 + UDP-galactose → pmet_HMR_7370 | Golgi apparatus | - | B4GALT1 or B4GALT2 or B4GALT5 or B4GALT3 | -
(No1) | 5.4616e-08 prot_P15291 [extracellular] + pmet_HMR_7370 [Golgi apparatus] → H+ [Golgi apparatus] + keratan sulfate I biosynthesis, precursor 36 [Golgi apparatus] + UDP [Golgi apparatus] | several | - | B4GALT1 | -
(arm) | keratan sulfate I biosynthesis, precursor 36 + PAPS → pmet_HMR_7371 | Golgi apparatus | - | CHST3 or CHST7 or CHST1 | -
(No1) | 1.0769 prot_Q7LGC8 [extracellular] + pmet_HMR_7371 [Golgi apparatus] → keratan sulfate I [Golgi apparatus] + PAP [Golgi apparatus] | several | - | CHST3 | -
(No2) | 1.0769 prot_Q9NS84 [extracellular] + pmet_HMR_7371 [Golgi apparatus] → keratan sulfate I [Golgi apparatus] + PAP [Golgi apparatus] | several | - | CHST7 | -
(No3) | pmet_HMR_7371 [Golgi apparatus] + 5.3419 prot_O43916 [extracellular] → keratan sulfate I [Golgi apparatus] + PAP [Golgi apparatus] | several | - | CHST1 | -
(No2) | 5.4616e-08 prot_O60909 [extracellular] + pmet_HMR_7370 [Golgi apparatus] → H+ [Golgi apparatus] + keratan sulfate I biosynthesis, precursor 36 [Golgi apparatus] + UDP [Golgi apparatus] | several | - | B4GALT2 | -
(No3) | 5.4616e-08 prot_O43286 [extracellular] + pmet_HMR_7370 [Golgi apparatus] → H+ [Golgi apparatus] + keratan sulfate I biosynthesis, precursor 36 [Golgi apparatus] + UDP [Golgi apparatus] | several | - | B4GALT5 | -
(No4) | 5.4616e-08 prot_O60512 [extracellular] + pmet_HMR_7370 [Golgi apparatus] → H+ [Golgi apparatus] + keratan sulfate I biosynthesis, precursor 36 [Golgi apparatus] + UDP [Golgi apparatus] | several | - | B4GALT3 | -
(No2) | 0.00053419 prot_Q8NCG5 [extracellular] + pmet_HMR_7369 [Golgi apparatus] → keratan sulfate I biosynthesis, precursor 35 [Golgi apparatus] + PAP [Golgi apparatus] | several | - | CHST4 | -
(No3) | 0.00053419 prot_Q9Y4C5 [extracellular] + pmet_HMR_7369 [Golgi apparatus] → keratan sulfate I biosynthesis, precursor 35 [Golgi apparatus] + PAP [Golgi apparatus] | several | - | CHST2 | -
(No4) | 0.00053419 prot_Q9GZX3 [extracellular] + pmet_HMR_7369 [Golgi apparatus] → keratan sulfate I biosynthesis, precursor 35 [Golgi apparatus] + PAP [Golgi apparatus] | several | - | CHST6 | -
(No2) | 0.0015694 prot_Q9NY97 [extracellular] + pmet_HMR_7368 [Golgi apparatus] → H+ [Golgi apparatus] + keratan sulfate I biosynthesis, precursor 34 [Golgi apparatus] + UDP [Golgi apparatus] | several | - | B3GNT2 | -
(No3) | 0.00029869 prot_O43505 [extracellular] + pmet_HMR_7368 [Golgi apparatus] → H+ [Golgi apparatus] + keratan sulfate I biosynthesis, precursor 34 [Golgi apparatus] + UDP [Golgi apparatus] | several | - | B4GAT1 | -
(No4) | 0.00029869 prot_Q67FW5 [extracellular] + pmet_HMR_7368 [Golgi apparatus] → H+ [Golgi apparatus] + keratan sulfate I biosynthesis, precursor 34 [Golgi apparatus] + UDP [Golgi apparatus] | several | - | QTGAL | -
(No5) | 0.0015694 prot_Q9C0J1 [extracellular] + pmet_HMR_7368 [Golgi apparatus] → H+ [Golgi apparatus] + keratan sulfate I biosynthesis, precursor 34 [Golgi apparatus] + UDP [Golgi apparatus] | several | - | B3GNT4 | -
(No6) | 0.00029869 prot_Q7Z7M8 [extracellular] + pmet_HMR_7368 [Golgi apparatus] → H+ [Golgi apparatus] + keratan sulfate I biosynthesis, precursor 34 [Golgi apparatus] + UDP [Golgi apparatus] | several | - | B3GNT8 | -
(No7) | 0.0015694 prot_Q9Y2A9 [extracellular] + pmet_HMR_7368 [Golgi apparatus] → H+ [Golgi apparatus] + keratan sulfate I biosynthesis, precursor 34 [Golgi apparatus] + UDP [Golgi apparatus] | several | - | B3GNT3 | -
(No2) | 5.4616e-08 prot_O60909 [extracellular] + pmet_HMR_7367 [Golgi apparatus] → H+ [Golgi apparatus] + keratan sulfate I biosynthesis, precursor 33 [Golgi apparatus] + UDP [Golgi apparatus] | several | - | B4GALT2 | -
(No3) | 5.4616e-08 prot_O43286 [extracellular] + pmet_HMR_7367 [Golgi apparatus] → H+ [Golgi apparatus] + keratan sulfate I biosynthesis, precursor 33 [Golgi apparatus] + UDP [Golgi apparatus] | several | - | B4GALT5 | -
(No4) | 5.4616e-08 prot_O60512 [extracellular] + pmet_HMR_7367 [Golgi apparatus] → H+ [Golgi apparatus] + keratan sulfate I biosynthesis, precursor 33 [Golgi apparatus] + UDP [Golgi apparatus] | several | - | B4GALT3 | -
(No2) | 0.00053419 prot_Q8NCG5 [extracellular] + pmet_HMR_7366 [Golgi apparatus] → keratan sulfate I biosynthesis, precursor 32 [Golgi apparatus] + PAP [Golgi apparatus] | several | - | CHST4 | -
(No3) | 0.00053419 prot_Q9Y4C5 [extracellular] + pmet_HMR_7366 [Golgi apparatus] → keratan sulfate I biosynthesis, precursor 32 [Golgi apparatus] + PAP [Golgi apparatus] | several | - | CHST2 | -
(No4) | 0.00053419 prot_Q9GZX3 [extracellular] + pmet_HMR_7366 [Golgi apparatus] → keratan sulfate I biosynthesis, precursor 32 [Golgi apparatus] + PAP [Golgi apparatus] | several | - | CHST6 | -
(No2) | 0.0015694 prot_Q9NY97 [extracellular] + pmet_HMR_7365 [Golgi apparatus] → H+ [Golgi apparatus] + keratan sulfate I biosynthesis, precursor 31 [Golgi apparatus] + UDP [Golgi apparatus] | several | - | B3GNT2 | -
(No3) | 0.00029869 prot_O43505 [extracellular] + pmet_HMR_7365 [Golgi apparatus] → H+ [Golgi apparatus] + keratan sulfate I biosynthesis, precursor 31 [Golgi apparatus] + UDP [Golgi apparatus] | several | - | B4GAT1 | -
(No4) | 0.00029869 prot_Q67FW5 [extracellular] + pmet_HMR_7365 [Golgi apparatus] → H+ [Golgi apparatus] + keratan sulfate I biosynthesis, precursor 31 [Golgi apparatus] + UDP [Golgi apparatus] | several | - | QTGAL | -
(No5) | 0.0015694 prot_Q9C0J1 [extracellular] + pmet_HMR_7365 [Golgi apparatus] → H+ [Golgi apparatus] + keratan sulfate I biosynthesis, precursor 31 [Golgi apparatus] + UDP [Golgi apparatus] | several | - | B3GNT4 | -
(No6) | 0.00029869 prot_Q7Z7M8 [extracellular] + pmet_HMR_7365 [Golgi apparatus] → H+ [Golgi apparatus] + keratan sulfate I biosynthesis, precursor 31 [Golgi apparatus] + UDP [Golgi apparatus] | several | - | B3GNT8 | -
(No7) | 0.0015694 prot_Q9Y2A9 [extracellular] + pmet_HMR_7365 [Golgi apparatus] → H+ [Golgi apparatus] + keratan sulfate I biosynthesis, precursor 31 [Golgi apparatus] + UDP [Golgi apparatus] | several | - | B3GNT3 | -
(No2) | 5.4616e-08 prot_O60909 [extracellular] + pmet_HMR_7364 [Golgi apparatus] → H+ [Golgi apparatus] + keratan sulfate I biosynthesis, precursor 30 [Golgi apparatus] + UDP [Golgi apparatus] | several | - | B4GALT2 | -
(No3) | 5.4616e-08 prot_O43286 [extracellular] + pmet_HMR_7364 [Golgi apparatus] → H+ [Golgi apparatus] + keratan sulfate I biosynthesis, precursor 30 [Golgi apparatus] + UDP [Golgi apparatus] | several | - | B4GALT5 | -
(No4) | 5.4616e-08 prot_O60512 [extracellular] + pmet_HMR_7364 [Golgi apparatus] → H+ [Golgi apparatus] + keratan sulfate I biosynthesis, precursor 30 [Golgi apparatus] + UDP [Golgi apparatus] | several | - | B4GALT3 | -
(No2) | 0.00053419 prot_Q8NCG5 [extracellular] + pmet_HMR_7363 [Golgi apparatus] → keratan sulfate I biosynthesis, precursor 29 [Golgi apparatus] + PAP [Golgi apparatus] | several | - | CHST4 | -
(No3) | 0.00053419 prot_Q9Y4C5 [extracellular] + pmet_HMR_7363 [Golgi apparatus] → keratan sulfate I biosynthesis, precursor 29 [Golgi apparatus] + PAP [Golgi apparatus] | several | - | CHST2 | -
(No4) | 0.00053419 prot_Q9GZX3 [extracellular] + pmet_HMR_7363 [Golgi apparatus] → keratan sulfate I biosynthesis, precursor 29 [Golgi apparatus] + PAP [Golgi apparatus] | several | - | CHST6 | -
(No2) | 0.0015694 prot_Q9NY97 [extracellular] + pmet_HMR_7362 [Golgi apparatus] → H+ [Golgi apparatus] + keratan sulfate I biosynthesis, precursor 28 [Golgi apparatus] + UDP [Golgi apparatus] | several | - | B3GNT2 | -
(No3) | 0.00029869 prot_O43505 [extracellular] + pmet_HMR_7362 [Golgi apparatus] → H+ [Golgi apparatus] + keratan sulfate I biosynthesis, precursor 28 [Golgi apparatus] + UDP [Golgi apparatus] | several | - | B4GAT1 | -
(No4) | 0.00029869 prot_Q67FW5 [extracellular] + pmet_HMR_7362 [Golgi apparatus] → H+ [Golgi apparatus] + keratan sulfate I biosynthesis, precursor 28 [Golgi apparatus] + UDP [Golgi apparatus] | several | - | QTGAL | -
(No5) | 0.0015694 prot_Q9C0J1 [extracellular] + pmet_HMR_7362 [Golgi apparatus] → H+ [Golgi apparatus] + keratan sulfate I biosynthesis, precursor 28 [Golgi apparatus] + UDP [Golgi apparatus] | several | - | B3GNT4 | -
(No6) | 0.00029869 prot_Q7Z7M8 [extracellular] + pmet_HMR_7362 [Golgi apparatus] → H+ [Golgi apparatus] + keratan sulfate I biosynthesis, precursor 28 [Golgi apparatus] + UDP [Golgi apparatus] | several | - | B3GNT8 | -
(No7) | 0.0015694 prot_Q9Y2A9 [extracellular] + pmet_HMR_7362 [Golgi apparatus] → H+ [Golgi apparatus] + keratan sulfate I biosynthesis, precursor 28 [Golgi apparatus] + UDP [Golgi apparatus] | several | - | B3GNT3 | -
(No2) | 5.4616e-08 prot_O60909 [extracellular] + pmet_HMR_7361 [Golgi apparatus] → H+ [Golgi apparatus] + keratan sulfate I biosynthesis, precursor 27 [Golgi apparatus] + UDP [Golgi apparatus] | several | - | B4GALT2 | -
(No3) | 5.4616e-08 prot_O43286 [extracellular] + pmet_HMR_7361 [Golgi apparatus] → H+ [Golgi apparatus] + keratan sulfate I biosynthesis, precursor 27 [Golgi apparatus] + UDP [Golgi apparatus] | several | - | B4GALT5 | -
(No4) | 5.4616e-08 prot_O60512 [extracellular] + pmet_HMR_7361 [Golgi apparatus] → H+ [Golgi apparatus] + keratan sulfate I biosynthesis, precursor 27 [Golgi apparatus] + UDP [Golgi apparatus] | several | - | B4GALT3 | -
(No2) | 0.00053419 prot_Q8NCG5 [extracellular] + pmet_HMR_7360 [Golgi apparatus] → keratan sulfate I biosynthesis, precursor 26 [Golgi apparatus] + PAP [Golgi apparatus] | several | - | CHST4 | -
(No3) | 0.00053419 prot_Q9Y4C5 [extracellular] + pmet_HMR_7360 [Golgi apparatus] → keratan sulfate I biosynthesis, precursor 26 [Golgi apparatus] + PAP [Golgi apparatus] | several | - | CHST2 | -
(No4) | 0.00053419 prot_Q9GZX3 [extracellular] + pmet_HMR_7360 [Golgi apparatus] → keratan sulfate I biosynthesis, precursor 26 [Golgi apparatus] + PAP [Golgi apparatus] | several | - | CHST6 | -
(No2) | 0.0015694 prot_Q9NY97 [extracellular] + pmet_HMR_7359 [Golgi apparatus] → H+ [Golgi apparatus] + keratan sulfate I biosynthesis, precursor 25 [Golgi apparatus] + UDP [Golgi apparatus] | several | - | B3GNT2 | -
(No3) | 0.00029869 prot_O43505 [extracellular] + pmet_HMR_7359 [Golgi apparatus] → H+ [Golgi apparatus] + keratan sulfate I biosynthesis, precursor 25 [Golgi apparatus] + UDP [Golgi apparatus] | several | - | B4GAT1 | -
(No4) | 0.00029869 prot_Q67FW5 [extracellular] + pmet_HMR_7359 [Golgi apparatus] → H+ [Golgi apparatus] + keratan sulfate I biosynthesis, precursor 25 [Golgi apparatus] + UDP [Golgi apparatus] | several | - | QTGAL | -
(No5) | 0.0015694 prot_Q9C0J1 [extracellular] + pmet_HMR_7359 [Golgi apparatus] → H+ [Golgi apparatus] + keratan sulfate I biosynthesis, precursor 25 [Golgi apparatus] + UDP [Golgi apparatus] | several | - | B3GNT4 | -
(No6) | 0.00029869 prot_Q7Z7M8 [extracellular] + pmet_HMR_7359 [Golgi apparatus] → H+ [Golgi apparatus] + keratan sulfate I biosynthesis, precursor 25 [Golgi apparatus] + UDP [Golgi apparatus] | several | - | B3GNT8 | -
(No7) | 0.0015694 prot_Q9Y2A9 [extracellular] + pmet_HMR_7359 [Golgi apparatus] → H+ [Golgi apparatus] + keratan sulfate I biosynthesis, precursor 25 [Golgi apparatus] + UDP [Golgi apparatus] | several | - | B3GNT3 | -
(No2) | 5.4616e-08 prot_O60909 [extracellular] + pmet_HMR_7358 [Golgi apparatus] → H+ [Golgi apparatus] + keratan sulfate I biosynthesis, precursor 24 [Golgi apparatus] + UDP [Golgi apparatus] | several | - | B4GALT2 | -
(No3) | 5.4616e-08 prot_O43286 [extracellular] + pmet_HMR_7358 [Golgi apparatus] → H+ [Golgi apparatus] + keratan sulfate I biosynthesis, precursor 24 [Golgi apparatus] + UDP [Golgi apparatus] | several | - | B4GALT5 | -
(No4) | 5.4616e-08 prot_O60512 [extracellular] + pmet_HMR_7358 [Golgi apparatus] → H+ [Golgi apparatus] + keratan sulfate I biosynthesis, precursor 24 [Golgi apparatus] + UDP [Golgi apparatus] | several | - | B4GALT3 | -
(No2) | 0.00053419 prot_Q8NCG5 [extracellular] + pmet_HMR_7357 [Golgi apparatus] → keratan sulfate I biosynthesis, precursor 23 [Golgi apparatus] + PAP [Golgi apparatus] | several | - | CHST4 | -
(No3) | 0.00053419 prot_Q9Y4C5 [extracellular] + pmet_HMR_7357 [Golgi apparatus] → keratan sulfate I biosynthesis, precursor 23 [Golgi apparatus] + PAP [Golgi apparatus] | several | - | CHST2 | -
(No4) | 0.00053419 prot_Q9GZX3 [extracellular] + pmet_HMR_7357 [Golgi apparatus] → keratan sulfate I biosynthesis, precursor 23 [Golgi apparatus] + PAP [Golgi apparatus] | several | - | CHST6 | -
(No2) | 0.0015694 prot_Q9NY97 [extracellular] + pmet_HMR_7356 [Golgi apparatus] → H+ [Golgi apparatus] + keratan sulfate I biosynthesis, precursor 22 [Golgi apparatus] + UDP [Golgi apparatus] | several | - | B3GNT2 | -
(No3) | 0.00029869 prot_O43505 [extracellular] + pmet_HMR_7356 [Golgi apparatus] → H+ [Golgi apparatus] + keratan sulfate I biosynthesis, precursor 22 [Golgi apparatus] + UDP [Golgi apparatus] | several | - | B4GAT1 | -
(No4) | 0.00029869 prot_Q67FW5 [extracellular] + pmet_HMR_7356 [Golgi apparatus] → H+ [Golgi apparatus] + keratan sulfate I biosynthesis, precursor 22 [Golgi apparatus] + UDP [Golgi apparatus] | several | - | QTGAL | -
(No5) | 0.0015694 prot_Q9C0J1 [extracellular] + pmet_HMR_7356 [Golgi apparatus] → H+ [Golgi apparatus] + keratan sulfate I biosynthesis, precursor 22 [Golgi apparatus] + UDP [Golgi apparatus] | several | - | B3GNT4 | -
(No6) | 0.00029869 prot_Q7Z7M8 [extracellular] + pmet_HMR_7356 [Golgi apparatus] → H+ [Golgi apparatus] + keratan sulfate I biosynthesis, precursor 22 [Golgi apparatus] + UDP [Golgi apparatus] | several | - | B3GNT8 | -
(No7) | 0.0015694 prot_Q9Y2A9 [extracellular] + pmet_HMR_7356 [Golgi apparatus] → H+ [Golgi apparatus] + keratan sulfate I biosynthesis, precursor 22 [Golgi apparatus] + UDP [Golgi apparatus] | several | - | B3GNT3 | -
(No2) | 5.4616e-08 prot_O60909 [extracellular] + pmet_HMR_7355 [Golgi apparatus] → H+ [Golgi apparatus] + keratan sulfate I biosynthesis, precursor 21 [Golgi apparatus] + UDP [Golgi apparatus] | several | - | B4GALT2 | -
(No3) | 5.4616e-08 prot_O43286 [extracellular] + pmet_HMR_7355 [Golgi apparatus] → H+ [Golgi apparatus] + keratan sulfate I biosynthesis, precursor 21 [Golgi apparatus] + UDP [Golgi apparatus] | several | - | B4GALT5 | -
(No4) | 5.4616e-08 prot_O60512 [extracellular] + pmet_HMR_7355 [Golgi apparatus] → H+ [Golgi apparatus] + keratan sulfate I biosynthesis, precursor 21 [Golgi apparatus] + UDP [Golgi apparatus] | several | - | B4GALT3 | -
(No2) | 0.00053419 prot_Q8NCG5 [extracellular] + pmet_HMR_7354 [Golgi apparatus] → keratan sulfate I biosynthesis, precursor 20 [Golgi apparatus] + PAP [Golgi apparatus] | several | - | CHST4 | -
(No3) | 0.00053419 prot_Q9Y4C5 [extracellular] + pmet_HMR_7354 [Golgi apparatus] → keratan sulfate I biosynthesis, precursor 20 [Golgi apparatus] + PAP [Golgi apparatus] | several | - | CHST2 | -
(No4) | 0.00053419 prot_Q9GZX3 [extracellular] + pmet_HMR_7354 [Golgi apparatus] → keratan sulfate I biosynthesis, precursor 20 [Golgi apparatus] + PAP [Golgi apparatus] | several | - | CHST6 | -
(No2) | 0.0015694 prot_Q9NY97 [extracellular] + pmet_HMR_7353 [Golgi apparatus] → H+ [Golgi apparatus] + keratan sulfate I biosynthesis, precursor 19 [Golgi apparatus] + UDP [Golgi apparatus] | several | - | B3GNT2 | -
(No3) | 0.00029869 prot_O43505 [extracellular] + pmet_HMR_7353 [Golgi apparatus] → H+ [Golgi apparatus] + keratan sulfate I biosynthesis, precursor 19 [Golgi apparatus] + UDP [Golgi apparatus] | several | - | B4GAT1 | -
(No4) | 0.00029869 prot_Q67FW5 [extracellular] + pmet_HMR_7353 [Golgi apparatus] → H+ [Golgi apparatus] + keratan sulfate I biosynthesis, precursor 19 [Golgi apparatus] + UDP [Golgi apparatus] | several | - | QTGAL | -
(No5) | 0.0015694 prot_Q9C0J1 [extracellular] + pmet_HMR_7353 [Golgi apparatus] → H+ [Golgi apparatus] + keratan sulfate I biosynthesis, precursor 19 [Golgi apparatus] + UDP [Golgi apparatus] | several | - | B3GNT4 | -
(No6) | 0.00029869 prot_Q7Z7M8 [extracellular] + pmet_HMR_7353 [Golgi apparatus] → H+ [Golgi apparatus] + keratan sulfate I biosynthesis, precursor 19 [Golgi apparatus] + UDP [Golgi apparatus] | several | - | B3GNT8 | -
(No7) | 0.0015694 prot_Q9Y2A9 [extracellular] + pmet_HMR_7353 [Golgi apparatus] → H+ [Golgi apparatus] + keratan sulfate I biosynthesis, precursor 19 [Golgi apparatus] + UDP [Golgi apparatus] | several | - | B3GNT3 | -
(No2) | 5.4616e-08 prot_O60909 [extracellular] + pmet_HMR_7352 [Golgi apparatus] → H+ [Golgi apparatus] + keratan sulfate I biosynthesis, precursor 18 [Golgi apparatus] + UDP [Golgi apparatus] | several | - | B4GALT2 | -
(No3) | 5.4616e-08 prot_O43286 [extracellular] + pmet_HMR_7352 [Golgi apparatus] → H+ [Golgi apparatus] + keratan sulfate I biosynthesis, precursor 18 [Golgi apparatus] + UDP [Golgi apparatus] | several | - | B4GALT5 | -
(No4) | 5.4616e-08 prot_O60512 [extracellular] + pmet_HMR_7352 [Golgi apparatus] → H+ [Golgi apparatus] + keratan sulfate I biosynthesis, precursor 18 [Golgi apparatus] + UDP [Golgi apparatus] | several | - | B4GALT3 | -
(No2) | 0.00053419 prot_Q8NCG5 [extracellular] + pmet_HMR_7351 [Golgi apparatus] → keratan sulfate I biosynthesis, precursor 17 [Golgi apparatus] + PAP [Golgi apparatus] | several | - | CHST4 | -
(No3) | 0.00053419 prot_Q9Y4C5 [extracellular] + pmet_HMR_7351 [Golgi apparatus] → keratan sulfate I biosynthesis, precursor 17 [Golgi apparatus] + PAP [Golgi apparatus] | several | - | CHST2 | -
(No4) | 0.00053419 prot_Q9GZX3 [extracellular] + pmet_HMR_7351 [Golgi apparatus] → keratan sulfate I biosynthesis, precursor 17 [Golgi apparatus] + PAP [Golgi apparatus] | several | - | CHST6 | -
(No2) | 0.0015694 prot_Q9NY97 [extracellular] + pmet_HMR_7350 [Golgi apparatus] → H+ [Golgi apparatus] + keratan sulfate I biosynthesis, precursor 16 [Golgi apparatus] + UDP [Golgi apparatus] | several | - | B3GNT2 | -
(No3) | 0.00029869 prot_O43505 [extracellular] + pmet_HMR_7350 [Golgi apparatus] → H+ [Golgi apparatus] + keratan sulfate I biosynthesis, precursor 16 [Golgi apparatus] + UDP [Golgi apparatus] | several | - | B4GAT1 | -
(No4) | 0.00029869 prot_Q67FW5 [extracellular] + pmet_HMR_7350 [Golgi apparatus] → H+ [Golgi apparatus] + keratan sulfate I biosynthesis, precursor 16 [Golgi apparatus] + UDP [Golgi apparatus] | several | - | QTGAL | -
(No5) | 0.0015694 prot_Q9C0J1 [extracellular] + pmet_HMR_7350 [Golgi apparatus] → H+ [Golgi apparatus] + keratan sulfate I biosynthesis, precursor 16 [Golgi apparatus] + UDP [Golgi apparatus] | several | - | B3GNT4 | -
(No6) | 0.00029869 prot_Q7Z7M8 [extracellular] + pmet_HMR_7350 [Golgi apparatus] → H+ [Golgi apparatus] + keratan sulfate I biosynthesis, precursor 16 [Golgi apparatus] + UDP [Golgi apparatus] | several | - | B3GNT8 | -
(No7) | 0.0015694 prot_Q9Y2A9 [extracellular] + pmet_HMR_7350 [Golgi apparatus] → H+ [Golgi apparatus] + keratan sulfate I biosynthesis, precursor 16 [Golgi apparatus] + UDP [Golgi apparatus] | several | - | B3GNT3 | -
(No2) | 5.4616e-08 prot_O60909 [extracellular] + pmet_HMR_7349 [Golgi apparatus] → H+ [Golgi apparatus] + keratan sulfate I biosynthesis, precursor 15 [Golgi apparatus] + UDP [Golgi apparatus] | several | - | B4GALT2 | -
(No3) | 5.4616e-08 prot_O43286 [extracellular] + pmet_HMR_7349 [Golgi apparatus] → H+ [Golgi apparatus] + keratan sulfate I biosynthesis, precursor 15 [Golgi apparatus] + UDP [Golgi apparatus] | several | - | B4GALT5 | -
(No4) | 5.4616e-08 prot_O60512 [extracellular] + pmet_HMR_7349 [Golgi apparatus] → H+ [Golgi apparatus] + keratan sulfate I biosynthesis, precursor 15 [Golgi apparatus] + UDP [Golgi apparatus] | several | - | B4GALT3 | -
(No2) | 0.00053419 prot_Q8NCG5 [extracellular] + pmet_HMR_7348 [Golgi apparatus] → keratan sulfate I biosynthesis, precursor 14 [Golgi apparatus] + PAP [Golgi apparatus] | several | - | CHST4 | -
(No3) | 0.00053419 prot_Q9Y4C5 [extracellular] + pmet_HMR_7348 [Golgi apparatus] → keratan sulfate I biosynthesis, precursor 14 [Golgi apparatus] + PAP [Golgi apparatus] | several | - | CHST2 | -
(No4) | 0.00053419 prot_Q9GZX3 [extracellular] + pmet_HMR_7348 [Golgi apparatus] → keratan sulfate I biosynthesis, precursor 14 [Golgi apparatus] + PAP [Golgi apparatus] | several | - | CHST6 | -
(No2) | 0.0015694 prot_Q9NY97 [extracellular] + pmet_HMR_7347 [Golgi apparatus] → H+ [Golgi apparatus] + keratan sulfate I biosynthesis, precursor 13 [Golgi apparatus] + UDP [Golgi apparatus] | several | - | B3GNT2 | -
(No3) | 0.00029869 prot_O43505 [extracellular] + pmet_HMR_7347 [Golgi apparatus] → H+ [Golgi apparatus] + keratan sulfate I biosynthesis, precursor 13 [Golgi apparatus] + UDP [Golgi apparatus] | several | - | B4GAT1 | -
(No4) | 0.00029869 prot_Q67FW5 [extracellular] + pmet_HMR_7347 [Golgi apparatus] → H+ [Golgi apparatus] + keratan sulfate I biosynthesis, precursor 13 [Golgi apparatus] + UDP [Golgi apparatus] | several | - | QTGAL | -
(No5) | 0.0015694 prot_Q9C0J1 [extracellular] + pmet_HMR_7347 [Golgi apparatus] → H+ [Golgi apparatus] + keratan sulfate I biosynthesis, precursor 13 [Golgi apparatus] + UDP [Golgi apparatus] | several | - | B3GNT4 | -
(No6) | 0.00029869 prot_Q7Z7M8 [extracellular] + pmet_HMR_7347 [Golgi apparatus] → H+ [Golgi apparatus] + keratan sulfate I biosynthesis, precursor 13 [Golgi apparatus] + UDP [Golgi apparatus] | several | - | B3GNT8 | -
(No7) | 0.0015694 prot_Q9Y2A9 [extracellular] + pmet_HMR_7347 [Golgi apparatus] → H+ [Golgi apparatus] + keratan sulfate I biosynthesis, precursor 13 [Golgi apparatus] + UDP [Golgi apparatus] | several | - | B3GNT3 | -
(No2) | 5.4616e-08 prot_O60909 [extracellular] + pmet_HMR_7346 [Golgi apparatus] → H+ [Golgi apparatus] + keratan sulfate I biosynthesis, precursor 12 [Golgi apparatus] + UDP [Golgi apparatus] | several | - | B4GALT2 | -
(No3) | 5.4616e-08 prot_O43286 [extracellular] + pmet_HMR_7346 [Golgi apparatus] → H+ [Golgi apparatus] + keratan sulfate I biosynthesis, precursor 12 [Golgi apparatus] + UDP [Golgi apparatus] | several | - | B4GALT5 | -
(No4) | 5.4616e-08 prot_O60512 [extracellular] + pmet_HMR_7346 [Golgi apparatus] → H+ [Golgi apparatus] + keratan sulfate I biosynthesis, precursor 12 [Golgi apparatus] + UDP [Golgi apparatus] | several | - | B4GALT3 | -
(No2) | 0.00053419 prot_Q8NCG5 [extracellular] + pmet_HMR_7345 [Golgi apparatus] → keratan sulfate I biosynthesis, precursor 11 [Golgi apparatus] + PAP [Golgi apparatus] | several | - | CHST4 | -

Subsystem: Keratan sulfate biosynthesis